A KEGG organism pathway
Organism: Wolbachia endosymbiont of Anopheles demeilloni (Prokaryotes > Bacteria > Alphaproteobacteria > Wolbachia)
The steps and any description are KEGG's general ones. This genome's genes are matched to them by orthology.

## Reaction sequence 1 (genes listed for only part of it)
1. GTP <=> 2,5-Diamino-6-(5-phospho-D-ribosylamino)pyrimidin-4(3H)-one. GTP + 4 H2O <=> Formate + 2,5-Diamino-6-(5-phospho-D-ribosylamino)pyrimidin-4(3H)-one + 2 Orthophosphate (R00425, EC 3.5.4.25). Catalysed by GTP cyclohydrolase II: JSQ73_006565.
2. 2,5-Diamino-6-(5-phospho-D-ribosylamino)pyrimidin-4(3H)-one <=> 5-Amino-6-(5'-phosphoribosylamino)uracil. 2,5-Diamino-6-(5-phospho-D-ribosylamino)pyrimidin-4(3H)-one + H2O <=> 5-Amino-6-(5'-phosphoribosylamino)uracil + Ammonia (R03459, EC 3.5.4.26). Catalysed by diaminohydroxyphosphoribosylaminopyrimidine deaminase / 5-amino-6-(5-phosphoribosylamino)uracil reductase: ribD (JSQ73_004255).
3. 5-Amino-6-(5'-phosphoribosylamino)uracil <=> 5-Amino-6-(5'-phospho-D-ribitylamino)uracil. 5-Amino-6-(5'-phospho-D-ribitylamino)uracil + NADP+ <=> 5-Amino-6-(5'-phosphoribosylamino)uracil + NADPH + H+ (R03458, EC 1.1.1.193). Catalysed by diaminohydroxyphosphoribosylaminopyrimidine deaminase / 5-amino-6-(5-phosphoribosylamino)uracil reductase: ribD.
4. 5-Amino-6-(5'-phospho-D-ribitylamino)uracil <=> 5-Amino-6-(1-D-ribitylamino)uracil. Reaction R07280. No gene is listed for this step.
5. New starting compound: D-Ribulose 5-phosphate <=> L-3,4-Dihydroxybutan-2-one 4-phosphate. D-Ribulose 5-phosphate <=> L-3,4-Dihydroxybutan-2-one 4-phosphate + Formate (R07281, EC 4.1.99.12). Catalysed by 3,4-dihydroxy 2-butanone 4-phosphate synthase: ribB (JSQ73_001830).
6. 5-Amino-6-(1-D-ribitylamino)uracil + L-3,4-Dihydroxybutan-2-one 4-phosphate <=> 6,7-Dimethyl-8-(D-ribityl)lumazine. 5-Amino-6-(1-D-ribitylamino)uracil + L-3,4-Dihydroxybutan-2-one 4-phosphate <=> 6,7-Dimethyl-8-(D-ribityl)lumazine + 2 H2O + Orthophosphate (R04457, EC 2.5.1.78). Catalysed by 6,7-dimethyl-8-ribityllumazine synthase: JSQ73_000045.
7. 6,7-Dimethyl-8-(D-ribityl)lumazine <=> Riboflavin. 2 6,7-Dimethyl-8-(D-ribityl)lumazine <=> Riboflavin + 5-Amino-6-(1-D-ribitylamino)uracil (R00066, EC 2.5.1.9). Catalysed by riboflavin synthase: JSQ73_005610.
8. Riboflavin <=> FMN. ATP + Riboflavin <=> ADP + FMN (R00549, EC 2.7.1.26). Catalysed by riboflavin kinase / FMN adenylyltransferase: ribF (JSQ73_002125).
9. FMN <=> FAD. ATP + FMN <=> Diphosphate + FAD (R00161, EC 2.7.7.2). Catalysed by riboflavin kinase / FMN adenylyltransferase: ribF.

## Reaction sequence 2 (genes listed for only part of it)
1. Chorismate <=> 4-Hydroxybenzoate. Reaction R01302. No gene is listed for this step.
2. 4-Hydroxybenzoate + all-trans-Polyprenyl diphosphate <=> 4-Hydroxy-3-polyprenylbenzoate. all-trans-Polyprenyl diphosphate + 4-Hydroxybenzoate <=> 4-Hydroxy-3-polyprenylbenzoate + Diphosphate (R05000, EC 2.5.1.39). Catalysed by 4-hydroxybenzoate polyprenyltransferase: ubiA (JSQ73_006055).
3. 4-Hydroxy-3-polyprenylbenzoate <=> 2-Polyprenylphenol. 2-Polyprenylphenol + CO2 <=> 4-Hydroxy-3-polyprenylbenzoate (R04985, EC 4.1.1.98). Catalysed by 4-hydroxy-3-polyprenylbenzoate decarboxylase: JSQ73_002195; flavin prenyltransferase: JSQ73_003865.
4. 2-Polyprenylphenol <=> 2-Polyprenyl-6-hydroxyphenol. Reaction R08768. No gene is listed for this step.
5. 2-Polyprenyl-6-hydroxyphenol <=> 2-Polyprenyl-6-methoxyphenol. 2-Polyprenyl-6-hydroxyphenol + S-Adenosyl-L-methionine <=> 2-Polyprenyl-6-methoxyphenol + S-Adenosyl-L-homocysteine (R08769, EC 2.1.1.222). Catalysed by 2-polyprenyl-6-hydroxyphenyl methylase / 3-demethylubiquinone-9 3-methyltransferase: ubiG (JSQ73_000985).
6. 2-Polyprenyl-6-methoxyphenol <=> 2-Methoxy-6-all-trans-polyprenyl-1,4-benzoquinol. 2-Polyprenyl-6-methoxyphenol + Oxygen <=> 2-Methoxy-6-all-trans-polyprenyl-1,4-benzoquinol + H2O (R12658, EC 1.14.13.-). Catalysed by 2-octaprenyl-6-methoxyphenol hydroxylase: ubiH (JSQ73_000720).
7. 2-Methoxy-6-all-trans-polyprenyl-1,4-benzoquinol <=> 5-Methoxy-2-methyl-3-(all-trans-polyprenyl)benzene-1,4-diol. S-Adenosyl-L-methionine + 2-Methoxy-6-all-trans-polyprenyl-1,4-benzoquinol <=> S-Adenosyl-L-homocysteine + 5-Methoxy-2-methyl-3-(all-trans-polyprenyl)benzene-1,4-diol (R09737, EC 2.1.1.201). Catalysed by demethylmenaquinone methyltransferase / 2-methoxy-6-polyprenyl-1,4-benzoquinol methylase: ubiE (JSQ73_005870).
8. 5-Methoxy-2-methyl-3-(all-trans-polyprenyl)benzene-1,4-diol <=> 3-Demethylubiquinol. 5-Methoxy-2-methyl-3-(all-trans-polyprenyl)benzene-1,4-diol + Reduced acceptor + Oxygen <=> 3-Demethylubiquinol + Acceptor + H2O (R12067, EC 1.14.99.60). Catalysed by 3-demethoxyubiquinol 3-hydroxylase: JSQ73_004475.
9. 3-Demethylubiquinol <=> Ubiquinol. S-Adenosyl-L-methionine + 3-Demethylubiquinol <=> S-Adenosyl-L-homocysteine + Ubiquinol (R12657, EC 2.1.1.64). Catalysed by 2-polyprenyl-6-hydroxyphenyl methylase / 3-demethylubiquinone-9 3-methyltransferase: ubiG.

## Reaction sequence 3 (genes listed for only part of it)
1. L-Glutamate <=> L-Glutamyl-tRNA(Glu). tRNA(Glu) + L-Glutamate + ATP <=> L-Glutamyl-tRNA(Glu) + Diphosphate + AMP (R05578, EC 6.1.1.17). Catalysed by glutamyl-tRNA synthetase: gltX (JSQ73_001045), gltX (JSQ73_003330).
2. L-Glutamyl-tRNA(Glu) <=> (S)-4-Amino-5-oxopentanoate. Reaction R04109. No gene is listed for this step.
3. (S)-4-Amino-5-oxopentanoate <=> 5-Aminolevulinate. Reaction R02272. No gene is listed for this step.
4. 5-Aminolevulinate <=> Porphobilinogen. 2 5-Aminolevulinate <=> Porphobilinogen + 2 H2O (R00036, EC 4.2.1.24). Catalysed by porphobilinogen synthase: hemB (JSQ73_005370).
5. Porphobilinogen <=> Hydroxymethylbilane. 4 Porphobilinogen + H2O <=> Hydroxymethylbilane + 4 Ammonia (R00084, EC 2.5.1.61). Catalysed by hydroxymethylbilane synthase: hemC (JSQ73_002005).
6. Hydroxymethylbilane <=> Uroporphyrinogen III. Hydroxymethylbilane <=> Uroporphyrinogen III + H2O (R03165, EC 4.2.1.75). Catalysed by uroporphyrinogen-III synthase: JSQ73_005580.
7. Uroporphyrinogen III <=> Coproporphyrinogen III. Uroporphyrinogen III <=> Coproporphyrinogen III + 4 CO2 (R03197, EC 4.1.1.37). Catalysed by uroporphyrinogen decarboxylase: hemE (JSQ73_002790).
8. Coproporphyrinogen III <=> Protoporphyrinogen IX. Coproporphyrinogen III + Oxygen <=> Protoporphyrinogen IX + 2 CO2 + 2 H2O (R03220, EC 1.3.3.3). Catalysed by coproporphyrinogen III oxidase: hemF (JSQ73_005060).
9. Protoporphyrinogen IX => Protoporphyrin. Protoporphyrinogen IX + 3 Acceptor <=> Protoporphyrin + 3 Reduced acceptor (R12605, EC 1.3.99.-). Catalysed by protoporphyrinogen IX oxidase: hemJ (JSQ73_000210).
10. Protoporphyrin <=> Heme. Protoporphyrin + Fe2+ <=> Heme + 2 H+ (R00310, EC 4.98.1.1). Catalysed by protoporphyrin/coproporphyrin ferrochelatase: hemH (JSQ73_003895).

## Reaction sequence 4 (genes listed for only part of it)
1. D-Glyceraldehyde 3-phosphate + Pyruvate <=> 1-Deoxy-D-xylulose 5-phosphate. Reaction R05636. No gene is listed for this step.
2. 1-Deoxy-D-xylulose 5-phosphate <=> 2-C-Methyl-D-erythritol 4-phosphate. 2-C-Methyl-D-erythritol 4-phosphate + NADP+ <=> 1-Deoxy-D-xylulose 5-phosphate + NADPH + H+ (R05688, EC 1.1.1.267). Catalysed by 1-deoxy-D-xylulose-5-phosphate reductoisomerase: dxr (JSQ73_000110).
3. 2-C-Methyl-D-erythritol 4-phosphate <=> 4-(Cytidine 5'-diphospho)-2-C-methyl-D-erythritol. 2-C-Methyl-D-erythritol 4-phosphate + CTP <=> 4-(Cytidine 5'-diphospho)-2-C-methyl-D-erythritol + Diphosphate (R05633, EC 2.7.7.60). Catalysed by 2-C-methyl-D-erythritol 4-phosphate cytidylyltransferase / 2-C-methyl-D-erythritol 2,4-cyclodiphosphate synthase: ispD (JSQ73_005040).
4. 4-(Cytidine 5'-diphospho)-2-C-methyl-D-erythritol <=> 2-Phospho-4-(cytidine 5'-diphospho)-2-C-methyl-D-erythritol. 4-(Cytidine 5'-diphospho)-2-C-methyl-D-erythritol + ATP <=> 2-Phospho-4-(cytidine 5'-diphospho)-2-C-methyl-D-erythritol + ADP (R05634, EC 2.7.1.148). Catalysed by 4-diphosphocytidyl-2-C-methyl-D-erythritol kinase: JSQ73_001020.
5. 2-Phospho-4-(cytidine 5'-diphospho)-2-C-methyl-D-erythritol <=> 2-C-Methyl-D-erythritol 2,4-cyclodiphosphate. 2-Phospho-4-(cytidine 5'-diphospho)-2-C-methyl-D-erythritol <=> 2-C-Methyl-D-erythritol 2,4-cyclodiphosphate + CMP (R05637, EC 4.6.1.12). Catalysed by 2-C-methyl-D-erythritol 4-phosphate cytidylyltransferase / 2-C-methyl-D-erythritol 2,4-cyclodiphosphate synthase: ispD.
6. 2-C-Methyl-D-erythritol 2,4-cyclodiphosphate <=> 1-Hydroxy-2-methyl-2-butenyl 4-diphosphate. 2-C-Methyl-D-erythritol 2,4-cyclodiphosphate + 2 Reduced ferredoxin <=> 1-Hydroxy-2-methyl-2-butenyl 4-diphosphate + H2O + 2 Oxidized ferredoxin (R08689, EC 1.17.7.1). Catalysed by (E)-4-hydroxy-3-methylbut-2-enyl-diphosphate synthase: ispG (JSQ73_006320). Alternatively: 1-Hydroxy-2-methyl-2-butenyl 4-diphosphate + H2O + Oxidized flavodoxin <=> 2-C-Methyl-D-erythritol 2,4-cyclodiphosphate + Reduced flavodoxin (R10859, EC 1.17.7.3). Catalysed by (E)-4-hydroxy-3-methylbut-2-enyl-diphosphate synthase: ispG.
7. 1-Hydroxy-2-methyl-2-butenyl 4-diphosphate <=> Isopentenyl diphosphate. 1-Hydroxy-2-methyl-2-butenyl 4-diphosphate + 2 Reduced ferredoxin + 2 H+ <=> Isopentenyl diphosphate + 2 Oxidized ferredoxin + H2O (R05884, EC 1.17.7.4). Catalysed by 4-hydroxy-3-methylbut-2-en-1-yl diphosphate reductase: ispH (JSQ73_004170).
8. Isopentenyl diphosphate <=> Dimethylallyl diphosphate. Reaction R01123. No gene is listed for this step.

## Reaction sequence 5 (genes listed for only part of it)
1. L-Aspartate <=> 4-Phospho-L-aspartate. ATP + L-Aspartate <=> ADP + 4-Phospho-L-aspartate (R00480, EC 2.7.2.4). Catalysed by aspartate kinase: JSQ73_004560.
2. 4-Phospho-L-aspartate <=> L-Aspartate 4-semialdehyde. L-Aspartate 4-semialdehyde + Orthophosphate + NADP+ <=> 4-Phospho-L-aspartate + NADPH + H+ (R02291, EC 1.2.1.11). Catalysed by aspartate-semialdehyde dehydrogenase: JSQ73_003740.
3. L-Aspartate 4-semialdehyde <=> (2S,4S)-4-Hydroxy-2,3,4,5-tetrahydrodipicolinate. L-Aspartate 4-semialdehyde + Pyruvate <=> (2S,4S)-4-Hydroxy-2,3,4,5-tetrahydrodipicolinate + H2O (R10147, EC 4.3.3.7). Catalysed by 4-hydroxy-tetrahydrodipicolinate synthase: dapA (JSQ73_004200).
4. (2S,4S)-4-Hydroxy-2,3,4,5-tetrahydrodipicolinate <=> 2,3,4,5-Tetrahydrodipicolinate. 2,3,4,5-Tetrahydrodipicolinate + NAD+ + H2O <=> (2S,4S)-4-Hydroxy-2,3,4,5-tetrahydrodipicolinate + NADH + H+ (R04198, EC 1.17.1.8). Catalysed by 4-hydroxy-tetrahydrodipicolinate reductase: dapB (JSQ73_000130). Alternatively: 2,3,4,5-Tetrahydrodipicolinate + NADP+ + H2O <=> (2S,4S)-4-Hydroxy-2,3,4,5-tetrahydrodipicolinate + NADPH + H+ (R04199, EC 1.17.1.8). Catalysed by 4-hydroxy-tetrahydrodipicolinate reductase: dapB.
5. 2,3,4,5-Tetrahydrodipicolinate <=> LL-2,6-Diaminoheptanedioate. Reaction R07613. No gene is listed for this step.
6. LL-2,6-Diaminoheptanedioate <=> meso-2,6-Diaminoheptanedioate (R02735, EC 5.1.1.7). Catalysed by diaminopimelate epimerase: dapF (JSQ73_005110).
7. meso-2,6-Diaminoheptanedioate <=> L-Lysine. Reaction R00451. No gene is listed for this step.

## Reaction sequence 6 (genes listed for only part of it)
1. Acetyl-CoA + Oxaloacetate <=> Citrate. Citrate + CoA <=> Acetyl-CoA + H2O + Oxaloacetate (R00351, EC 2.3.3.1). Catalysed by citrate synthase: JSQ73_004995.
2. Citrate <=> cis-Aconitate. Citrate <=> cis-Aconitate + H2O (R01325, EC 4.2.1.3). Catalysed by aconitate hydratase A / 2-methylisocitrate dehydratase: acnA (JSQ73_005330).
3. cis-Aconitate <=> Isocitrate. Isocitrate <=> cis-Aconitate + H2O (R01900, EC 4.2.1.3). Catalysed by aconitate hydratase A / 2-methylisocitrate dehydratase: acnA.
4. Isocitrate <=> Glyoxylate. Reaction R00479. No gene is listed for this step.
5. Acetyl-CoA + Glyoxylate => (S)-Malate. Reaction R00472 or R00473 then R10612. No gene is listed for this step.
6. (S)-Malate <=> Oxaloacetate. (S)-Malate + NAD+ <=> Oxaloacetate + NADH + H+ (R00342, EC 1.1.1.37). Catalysed by malate dehydrogenase: mdh (JSQ73_004785).

## Reaction sequence 7 (genes listed for only part of it)
1. Dimethylallyl diphosphate + Isopentenyl diphosphate <=> Geranyl diphosphate. Dimethylallyl diphosphate + Isopentenyl diphosphate <=> Diphosphate + Geranyl diphosphate (R01658, EC 2.5.1.1). Catalysed by farnesyl diphosphate synthase: JSQ73_003925.
2. Geranyl diphosphate + Isopentenyl diphosphate <=> trans,trans-Farnesyl diphosphate. Geranyl diphosphate + Isopentenyl diphosphate <=> Diphosphate + trans,trans-Farnesyl diphosphate (R02003, EC 2.5.1.10). Catalysed by farnesyl diphosphate synthase: JSQ73_003925.
3. trans,trans-Farnesyl diphosphate + Isopentenyl diphosphate <=> Geranylgeranyl diphosphate. Reaction R02061. No gene is listed for this step.

## Further reactions
trans-Anhydromevalonate 5-phosphate <=> Isopentenyl phosphate. trans-Anhydromevalonate 5-phosphate <=> Isopentenyl phosphate + CO2 (R12895, EC 4.1.1.126). Catalysed by flavin prenyltransferase: JSQ73_003865.
2-Phosphoglycolate <=> Glycolate. 2-Phosphoglycolate + H2O <=> Glycolate + Orthophosphate (R01334, EC 3.1.3.18). Catalysed by phosphoglycolate phosphatase: JSQ73_006250.
Glycine <=> L-Serine. 5,10-Methylenetetrahydrofolate + Glycine + H2O <=> Tetrahydrofolate + L-Serine (R00945, EC 2.1.2.1). Catalysed by glycine hydroxymethyltransferase: JSQ73_002690.
Glycine <=> Ammonia. Glycine + Tetrahydrofolate + NAD+ <=> 5,10-Methylenetetrahydrofolate + Ammonia + CO2 + NADH + H+ (R01221, EC 1.4.1.27). Catalysed by dihydrolipoyl dehydrogenase: lpdA (JSQ73_000190), lpdA (JSQ73_004590).
Demethylmenaquinol <=> Menaquinol. Demethylmenaquinol + S-Adenosyl-L-methionine <=> Menaquinol + S-Adenosyl-L-homocysteine (R09736, EC 2.1.1.163). Catalysed by demethylmenaquinone methyltransferase / 2-methoxy-6-polyprenyl-1,4-benzoquinol methylase: ubiE.
D-Mannose 6-phosphate <=> D-Mannose 1-phosphate (R01818, EC 5.4.2.8). Catalysed by phosphomannomutase: JSQ73_005600.
Glycine <=> 5-Aminolevulinate. Succinyl-CoA + Glycine <=> 5-Aminolevulinate + CoA + CO2 (R00830, EC 2.3.1.37). Catalysed by 5-aminolevulinate synthase: hemA (JSQ73_004035).
Anthraniloyl-CoA <=> 2-Methylquinolin-4-ol. Anthraniloyl-CoA + 2 Malonyl-CoA <=> 2-Methylquinolin-4-ol + 3 CO2 + 3 CoA (R12049, EC 2.3.1.-). Catalysed by acyl carrier protein: acpP (JSQ73_003930).
L-Methionine <=> S-Adenosyl-L-methionine. Orthophosphate + Diphosphate + S-Adenosyl-L-methionine <=> ATP + L-Methionine + H2O (R00177, EC 2.5.1.6). Catalysed by S-adenosylmethionine synthetase: metK (JSQ73_005665).
Ammonia <=> L-Glutamine. ATP + L-Glutamate + Ammonia <=> ADP + Orthophosphate + L-Glutamine (R00253, EC 6.3.1.2). Catalysed by glutamine synthetase: JSQ73_000020.
L-Glutamine <=> Carbamoyl phosphate. 2 ATP + L-Glutamine + HCO3- + H2O <=> 2 ADP + Orthophosphate + L-Glutamate + Carbamoyl phosphate (R00575, EC 6.3.5.5). Catalysed by carbamoyl-phosphate synthase large subunit: carB (JSQ73_004505); carbamoyl-phosphate synthase small subunit: carA (JSQ73_005770).
Phenylpyruvate <=> L-Phenylalanine. L-Phenylalanine + 2-Oxoglutarate <=> Phenylpyruvate + L-Glutamate (R00694, EC 2.6.1.1). Catalysed by aspartate aminotransferase: JSQ73_002710.
L-Glutamate + L-Cysteine => gamma-L-Glutamyl-L-cysteine. ATP + L-Glutamate + L-Cysteine <=> ADP + Orthophosphate + gamma-L-Glutamyl-L-cysteine (R00894, EC 6.3.2.2). Catalysed by glutamate---cysteine ligase: gshA (JSQ73_003905).
trans,trans-Farnesyl diphosphate <=> di-trans,poly-cis-Undecaprenyl diphosphate. trans,trans-Farnesyl diphosphate + 8 Isopentenyl diphosphate <=> di-trans,poly-cis-Undecaprenyl diphosphate + 8 Diphosphate (R06447, EC 2.5.1.31). Catalysed by undecaprenyl diphosphate synthase: uppS (JSQ73_000690).
trans,trans-Farnesyl diphosphate <=> all-trans-Octaprenyl diphosphate. trans,trans-Farnesyl diphosphate + 5 Isopentenyl diphosphate <=> all-trans-Octaprenyl diphosphate + 5 Diphosphate (R09248, EC 2.5.1.90). Catalysed by octaprenyl-diphosphate synthase: JSQ73_002470.
Acyl-carrier protein + Malonyl-CoA <=> Malonyl-[acyl-carrier protein]. Malonyl-CoA + Acyl-carrier protein <=> CoA + Malonyl-[acyl-carrier protein] (R01626, EC 2.3.1.39). Catalysed by [acyl-carrier-protein] S-malonyltransferase: fabD (JSQ73_002370).
Malonyl-CoA <=> Dodecanoyl-[acyl-carrier protein]. Malonyl-CoA + Acetyl-CoA <=> Dodecanoyl-[acyl-carrier protein] (R11671). Catalysed by 3-oxoacyl-[acyl-carrier protein] reductase: fabG (JSQ73_001815); enoyl-[acyl-carrier protein] reductase I: JSQ73_000300; [acyl-carrier-protein] S-malonyltransferase: fabD.
L-Aspartate <=> Oxaloacetate. L-Aspartate + 2-Oxoglutarate <=> Oxaloacetate + L-Glutamate (R00355, EC 2.6.1.1). Catalysed by aspartate aminotransferase: JSQ73_002710.
Glycerone phosphate <=> sn-Glycerol 1-phosphate. sn-Glycerol 1-phosphate + NAD+ <=> Glycerone phosphate + NADH + H+ (R05679, EC 1.1.1.261). Catalysed by glycerol-1-phosphate dehydrogenase [NAD(P)+]: JSQ73_003575.
Glycerone phosphate <=> sn-Glycerol 1-phosphate. sn-Glycerol 1-phosphate + NADP+ <=> Glycerone phosphate + NADPH + H+ (R05680, EC 1.1.1.261). Catalysed by glycerol-1-phosphate dehydrogenase [NAD(P)+]: JSQ73_003575.
Pyruvate <=> Acetyl-CoA. Pyruvate + CoA + NAD+ <=> Acetyl-CoA + CO2 + NADH + H+ (R00209, EC 1.2.1.104). Catalysed by pyruvate dehydrogenase E1 component subunit alpha: pdhA (JSQ73_000205); pyruvate dehydrogenase E1 component subunit beta: JSQ73_001745; dihydrolipoyl dehydrogenase: lpdA; pyruvate dehydrogenase E2 component (dihydrolipoyllysine-residue acetyltransferase): JSQ73_004095.
4-Coumarate <=> 4-Hydroxystyrene. 4-Coumarate <=> 4-Hydroxystyrene + CO2 (R02952, EC 4.1.1.102). Catalysed by flavin prenyltransferase: JSQ73_003865.
L-Tyrosine <=> 3-(4-Hydroxyphenyl)pyruvate. L-Tyrosine + 2-Oxoglutarate <=> 3-(4-Hydroxyphenyl)pyruvate + L-Glutamate (R00734, EC 2.6.1.1). Catalysed by aspartate aminotransferase: JSQ73_002710.
Dimethylallyl diphosphate <=> tRNA containing 6-isopentenyladenosine. Dimethylallyl diphosphate + tRNA adenine <=> Diphosphate + tRNA containing 6-isopentenyladenosine (R01122, EC 2.5.1.75). Catalysed by tRNA dimethylallyltransferase: miaA (JSQ73_001160).
Dimethylallyl diphosphate <=> 1-Hydroxy-2-methyl-2-butenyl 4-diphosphate. Dimethylallyl diphosphate + 2 Oxidized ferredoxin + H2O <=> 1-Hydroxy-2-methyl-2-butenyl 4-diphosphate + 2 Reduced ferredoxin + 2 H+ (R08210, EC 1.17.7.4). Catalysed by 4-hydroxy-3-methylbut-2-en-1-yl diphosphate reductase: ispH.
2-Oxoglutarate <=> Succinyl-CoA. 2-Oxoglutarate + CoA + NAD+ <=> Succinyl-CoA + CO2 + NADH + H+ (R08549, EC 1.2.1.105). Catalysed by 2-oxoglutarate dehydrogenase E1 component: JSQ73_002230; dihydrolipoyl dehydrogenase: lpdA; 2-oxoglutarate dehydrogenase E2 component (dihydrolipoamide succinyltransferase): odhB (JSQ73_000310).
N-Acetyl-L-glutamate <=> N-Acetyl-L-glutamate 5-phosphate. ATP + N-Acetyl-L-glutamate <=> ADP + N-Acetyl-L-glutamate 5-phosphate (R02649, EC 2.7.2.8). Catalysed by acetylglutamate kinase: argB (JSQ73_000785).
Uroporphyrinogen I <=> Coproporphyrinogen I. Uroporphyrinogen I <=> Coproporphyrinogen I + 4 CO2 (R04972, EC 4.1.1.37). Catalysed by uroporphyrinogen decarboxylase: hemE.
Heme <=> Heme O. Heme + H2O + trans,trans-Farnesyl diphosphate <=> Heme O + Diphosphate (R07411, EC 2.5.1.141). Catalysed by heme o synthase: JSQ73_000230.
Heme O <=> Heme A. Heme O + H2O + 2 Acceptor <=> Heme A + 2 Reduced acceptor (R07412, EC 1.17.99.9). Catalysed by heme a synthase: JSQ73_003345.
3-Phospho-D-glycerate <=> 3-Phospho-D-glyceroyl phosphate. ATP + 3-Phospho-D-glycerate <=> ADP + 3-Phospho-D-glyceroyl phosphate (R01512, EC 2.7.2.3). Catalysed by phosphoglycerate kinase: JSQ73_002685.
L-Cystathionine <=> L-Homocysteine. L-Cystathionine + H2O <=> L-Homocysteine + Ammonia + Pyruvate (R01286, EC 4.4.1.13). Catalysed by cysteine-S-conjugate beta-lyase: metC (JSQ73_001150).
2-Phospho-D-glycerate <=> Phosphoenolpyruvate. 2-Phospho-D-glycerate <=> Phosphoenolpyruvate + H2O (R00658, EC 4.2.1.11). Catalysed by enolase 1/2/3: eno (JSQ73_006275).
2-Phospho-D-glycerate <=> 3-Phospho-D-glycerate (R01518, EC 5.4.2.12). Catalysed by 2,3-bisphosphoglycerate-independent phosphoglycerate mutase: gpmI (JSQ73_002375).
Ammonia <=> L-Glutamine. L-Glutamine + H2O <=> L-Glutamate + Ammonia (R00256, EC 3.5.1.2, 6.3.5.5). Catalysed by carbamoyl-phosphate synthase large subunit: carB; carbamoyl-phosphate synthase small subunit: carA; phosphoribosylformylglycinamidine synthase subunit PurQ / glutaminase: JSQ73_004670.
L-Proline <=> (S)-1-Pyrroline-5-carboxylate. L-Proline + Quinone <=> (S)-1-Pyrroline-5-carboxylate + Hydroquinone (R01253, EC 1.5.5.2). Catalysed by RHH-type transcriptional regulator, proline utilization regulon repressor / proline dehydrogenase / delta 1-pyrroline-5-carboxylate dehydrogenase: putA (JSQ73_005335).
CDP-diacylglycerol <=> Phosphatidylserine. CDP-diacylglycerol + L-Serine <=> CMP + Phosphatidylserine (R01800, EC 2.7.8.8). Catalysed by CDP-diacylglycerol---serine O-phosphatidyltransferase: JSQ73_005535.
Phosphatidylserine <=> Phosphatidylethanolamine. Phosphatidylserine <=> Phosphatidylethanolamine + CO2 (R02055, EC 4.1.1.65). Catalysed by phosphatidylserine decarboxylase: JSQ73_005540.
Phosphatidate <=> CDP-diacylglycerol. CTP + Phosphatidate <=> Diphosphate + CDP-diacylglycerol (R01799, EC 2.7.7.41). Catalysed by phosphatidate cytidylyltransferase: JSQ73_000695.
Phosphatidate <=> 1-Acyl-sn-glycerol 3-phosphate. Phosphatidate + CoA <=> 1-Acyl-sn-glycerol 3-phosphate + Acyl-CoA (R02241, EC 2.3.1.51). Catalysed by 1-acyl-sn-glycerol-3-phosphate acyltransferase: JSQ73_005005.
1,2-Diacyl-sn-glycerol <=> Phosphatidate. ATP + 1,2-Diacyl-sn-glycerol <=> ADP + Phosphatidate (R02240, EC 2.7.1.107). Catalysed by diacylglycerol kinase (ATP): JSQ73_004510.
ADP <=> ATP. ATP + NDP <=> ADP + Nucleoside triphosphate (R00331, EC 2.7.4.6). Catalysed by nucleoside-diphosphate kinase: ndk (JSQ73_003885).
sn-Glycerol 3-phosphate <=> Glycerone phosphate. sn-Glycerol 3-phosphate + NAD+ <=> Glycerone phosphate + NADH + H+ (R00842, EC 1.1.1.94). Catalysed by glycerol-3-phosphate dehydrogenase (NAD(P)+): JSQ73_003110.
sn-Glycerol 3-phosphate <=> Glycerone phosphate. sn-Glycerol 3-phosphate + NADP+ <=> Glycerone phosphate + NADPH + H+ (R00844, EC 1.1.1.94). Catalysed by glycerol-3-phosphate dehydrogenase (NAD(P)+): JSQ73_003110.
sn-Glycerol 3-phosphate <=> 1-Acyl-sn-glycerol 3-phosphate. Acyl phosphate + sn-Glycerol 3-phosphate <=> 1-Acyl-sn-glycerol 3-phosphate + Orthophosphate (R12241, EC 2.3.1.275). Catalysed by acyl phosphate:glycerol-3-phosphate acyltransferase: plsY (JSQ73_005520).
D-Ribulose 5-phosphate <=> D-Xylulose 5-phosphate (R01529, EC 5.1.3.1). Catalysed by ribulose-phosphate 3-epimerase: rpe (JSQ73_002660).
2-Polyprenyl-6-methoxyphenol <=> 2-Polyprenyl-6-methoxy-1,4-benzoquinone. 2-Polyprenyl-6-methoxyphenol + Oxygen <=> 2-Polyprenyl-6-methoxy-1,4-benzoquinone + H2O (R08773, EC 1.14.13.-). Catalysed by 2-octaprenyl-6-methoxyphenol hydroxylase: ubiH.
2-Polyprenyl-6-methoxy-1,4-benzoquinone <=> 2-Polyprenyl-3-methyl-6-methoxy-1,4-benzoquinone. 2-Polyprenyl-6-methoxy-1,4-benzoquinone + S-Adenosyl-L-methionine <=> 2-Polyprenyl-3-methyl-6-methoxy-1,4-benzoquinone + S-Adenosyl-L-homocysteine (R08774). Catalysed by demethylmenaquinone methyltransferase / 2-methoxy-6-polyprenyl-1,4-benzoquinol methylase: ubiE.
2-Polyprenyl-3-methyl-6-methoxy-1,4-benzoquinone <=> 2-Polyprenyl-3-methyl-5-hydroxy-6-methoxy-1,4-benzoquinone. 2-Polyprenyl-3-methyl-6-methoxy-1,4-benzoquinone + Reduced acceptor + Oxygen <=> 2-Polyprenyl-3-methyl-5-hydroxy-6-methoxy-1,4-benzoquinone + Acceptor + H2O (R08775, EC 1.14.13.-). Catalysed by 3-demethoxyubiquinol 3-hydroxylase: JSQ73_004475.
D-Fructose 1,6-bisphosphate <=> Glycerone phosphate + D-Glyceraldehyde 3-phosphate (R01068, EC 4.1.2.13). Catalysed by fructose-bisphosphate aldolase, class I: JSQ73_005290.
D-Glyceraldehyde 3-phosphate <=> Glycerone phosphate (R01015, EC 5.3.1.1). Catalysed by triosephosphate isomerase (TIM): JSQ73_001660.
D-Glyceraldehyde 3-phosphate <=> 3-Phospho-D-glyceroyl phosphate. D-Glyceraldehyde 3-phosphate + Orthophosphate + NAD+ <=> 3-Phospho-D-glyceroyl phosphate + NADH + H+ (R01061, EC 1.2.1.12). Catalysed by glyceraldehyde 3-phosphate dehydrogenase (phosphorylating): gap (JSQ73_001085).
D-Glyceraldehyde 3-phosphate + D-Fructose 6-phosphate <=> D-Erythrose 4-phosphate + D-Xylulose 5-phosphate. D-Fructose 6-phosphate + D-Glyceraldehyde 3-phosphate <=> D-Erythrose 4-phosphate + D-Xylulose 5-phosphate (R01067, EC 2.2.1.1). Catalysed by transketolase: tkt (JSQ73_006160).
D-Glyceraldehyde 3-phosphate + Sedoheptulose 7-phosphate <=> D-Xylulose 5-phosphate + D-Ribose 5-phosphate. Sedoheptulose 7-phosphate + D-Glyceraldehyde 3-phosphate <=> D-Ribose 5-phosphate + D-Xylulose 5-phosphate (R01641, EC 2.2.1.1). Catalysed by transketolase: tkt.
D-Ribose 5-phosphate <=> 5-Phospho-alpha-D-ribose 1-diphosphate. ATP + D-Ribose 5-phosphate <=> AMP + 5-Phospho-alpha-D-ribose 1-diphosphate (R01049, EC 2.7.6.1). Catalysed by ribose-phosphate pyrophosphokinase: JSQ73_006165.
D-Glyceraldehyde 3-phosphate + Sedoheptulose 7-phosphate <=> D-Erythrose 4-phosphate + D-Fructose 6-phosphate. Sedoheptulose 7-phosphate + D-Glyceraldehyde 3-phosphate <=> D-Erythrose 4-phosphate + D-Fructose 6-phosphate (R08575, EC 2.2.1.2). Catalysed by transaldolase: fsa (JSQ73_005755).
D-Fructose 6-phosphate <=> D-Fructose 1,6-bisphosphate. D-Fructose 1,6-bisphosphate + H2O <=> D-Fructose 6-phosphate + Orthophosphate (R00762, EC 3.1.3.11). Catalysed by fructose-1,6-bisphosphatase II: glpX (JSQ73_000280).
2-Oxoadipate <=> Glutaryl-CoA. 2-Oxoadipate + CoA + NAD+ <=> Glutaryl-CoA + CO2 + NADH + H+ (R01933, EC 1.2.1.-). Catalysed by dihydrolipoyl dehydrogenase: lpdA; 2-oxoglutarate dehydrogenase E2 component (dihydrolipoamide succinyltransferase): odhB.
Propanoyl-CoA <=> (S)-Methylmalonyl-CoA. ATP + Propanoyl-CoA + HCO3- <=> ADP + Orthophosphate + (S)-Methylmalonyl-CoA (R01859, EC 6.4.1.3). Catalysed by propionyl-CoA carboxylase alpha subunit: JSQ73_003340; propionyl-CoA carboxylase beta subunit: JSQ73_004620.
Isocitrate <=> Oxalosuccinate. Isocitrate + NADP+ <=> Oxalosuccinate + NADPH + H+ (R01899, EC 1.1.1.42). Catalysed by isocitrate dehydrogenase: icd (JSQ73_002980).
Oxalosuccinate <=> 2-Oxoglutarate. Oxalosuccinate <=> 2-Oxoglutarate + CO2 (R00268, EC 1.1.1.42). Catalysed by isocitrate dehydrogenase: icd.
(S)-Malate <=> Fumarate. (S)-Malate <=> Fumarate + H2O (R01082, EC 4.2.1.2). Catalysed by fumarate hydratase, class II: fumC (JSQ73_006225).
1D-myo-Inositol 3-phosphate <=> myo-Inositol. 1D-myo-Inositol 3-phosphate + H2O <=> myo-Inositol + Orthophosphate (R01187, EC 3.1.3.25). Catalysed by myo-inositol-1(or 4)-monophosphatase: JSQ73_004040.
Succinate <=> Succinyl-CoA. ATP + Succinate + CoA <=> ADP + Orthophosphate + Succinyl-CoA (R00405, EC 6.2.1.5). Catalysed by succinyl-CoA synthetase alpha subunit: sucD (JSQ73_005105); succinyl-CoA synthetase beta subunit: sucC (JSQ73_005100).
Succinate <=> Fumarate. Quinone + Succinate <=> Hydroquinone + Fumarate (R02164, EC 1.3.5.1). Catalysed by succinate dehydrogenase flavoprotein subunit: sdhA (JSQ73_002315); succinate dehydrogenase iron-sulfur subunit: JSQ73_003090; succinate dehydrogenase cytochrome b subunit: sdhC (JSQ73_005235); succinate dehydrogenase membrane anchor subunit: sdhD (JSQ73_005240).
L-Threonine <=> Glycine. L-Threonine <=> Glycine + Acetaldehyde (R00751, EC 4.1.2.48). Catalysed by threonine aldolase: JSQ73_002535, JSQ73_002540.
Fe-coproporphyrin III <=> Coproporphyrin III. Fe-coproporphyrin III + 2 H+ <=> Coproporphyrin III + Fe2+ (R11329, EC 4.99.1.9). Catalysed by protoporphyrin/coproporphyrin ferrochelatase: hemH.
Aminofructose 6-phosphate <=> Iminoerythrose 4-phosphate. Aminofructose 6-phosphate + D-Ribose 5-phosphate <=> Iminoerythrose 4-phosphate + Sedoheptulose 7-phosphate (R06590, EC 2.2.1.1). Catalysed by transketolase: tkt.
AMP <=> ADP. ATP + AMP <=> 2 ADP (R00127, EC 2.7.4.3). Catalysed by adenylate kinase: JSQ73_001875.
IMP <=> 1-(5'-Phosphoribosyl)-5-formamido-4-imidazolecarboxamide. IMP + H2O <=> 1-(5'-Phosphoribosyl)-5-formamido-4-imidazolecarboxamide (R01127, EC 3.5.4.10). Catalysed by phosphoribosylaminoimidazolecarboxamide formyltransferase / IMP cyclohydrolase: purH (JSQ73_002430).
IMP <=> Xanthosine 5'-phosphate. IMP + NAD+ + H2O <=> Xanthosine 5'-phosphate + NADH + H+ (R01130, EC 1.1.1.205). Catalysed by IMP dehydrogenase: guaB (JSQ73_001675).
Xanthosine 5'-phosphate <=> Xanthosine. Xanthosine 5'-phosphate + H2O <=> Xanthosine + Orthophosphate (R02719, EC 3.1.3.5). Catalysed by 5'/3'-nucleotidase: surE (JSQ73_003765).
5-Phosphoribosylamine <=> 5-Phospho-alpha-D-ribose 1-diphosphate. 5-Phosphoribosylamine + Diphosphate + L-Glutamate <=> L-Glutamine + 5-Phospho-alpha-D-ribose 1-diphosphate + H2O (R01072, EC 2.4.2.14). Catalysed by amidophosphoribosyltransferase: purF (JSQ73_004485).
Apo-[acyl-carrier protein] <=> Acyl-carrier protein. CoA + Apo-[acyl-carrier protein] <=> Adenosine 3',5'-bisphosphate + Acyl-carrier protein (R01625, EC 2.7.8.7). Catalysed by holo-[acyl-carrier protein] synthase: JSQ73_000085.
N-Acetylornithine <=> N-Acetyl-L-glutamate 5-semialdehyde. N-Acetylornithine + 2-Oxoglutarate <=> N-Acetyl-L-glutamate 5-semialdehyde + L-Glutamate (R02283, EC 2.6.1.11). Catalysed by acetylornithine/N-succinyldiaminopimelate aminotransferase: JSQ73_003880, JSQ73_004060.
5-Phosphoribosylamine <=> 5'-Phosphoribosylglycinamide. ATP + 5-Phosphoribosylamine + Glycine <=> ADP + Orthophosphate + 5'-Phosphoribosylglycinamide (R04144, EC 6.3.4.13). Catalysed by phosphoribosylamine---glycine ligase: purD (JSQ73_002990).
5'-Phosphoribosylglycinamide <=> 5'-Phosphoribosyl-N-formylglycinamide. 10-Formyltetrahydrofolate + 5'-Phosphoribosylglycinamide <=> Tetrahydrofolate + 5'-Phosphoribosyl-N-formylglycinamide (R04325, EC 2.1.2.2). Catalysed by phosphoribosylglycinamide formyltransferase 1: purN (JSQ73_002145).
5'-Phosphoribosyl-N-formylglycinamide <=> 2-(Formamido)-N1-(5'-phosphoribosyl)acetamidine. ATP + 5'-Phosphoribosyl-N-formylglycinamide + L-Glutamine + H2O <=> ADP + Orthophosphate + 2-(Formamido)-N1-(5'-phosphoribosyl)acetamidine + L-Glutamate (R04463, EC 6.3.5.3). Catalysed by phosphoribosylformylglycinamidine synthase subunit PurQ / glutaminase: JSQ73_004670; phosphoribosylformylglycinamidine synthase subunit PurSL: JSQ73_006200.
2-(Formamido)-N1-(5'-phosphoribosyl)acetamidine <=> Aminoimidazole ribotide. ATP + 2-(Formamido)-N1-(5'-phosphoribosyl)acetamidine <=> ADP + Orthophosphate + Aminoimidazole ribotide (R04208, EC 6.3.3.1). Catalysed by phosphoribosylformylglycinamidine cyclo-ligase: purM (JSQ73_004695).
Aminoimidazole ribotide <=> 5-Carboxyamino-1-(5-phospho-D-ribosyl)imidazole. ATP + Aminoimidazole ribotide + HCO3- <=> ADP + Orthophosphate + 5-Carboxyamino-1-(5-phospho-D-ribosyl)imidazole (R07404, EC 6.3.4.18). Catalysed by 5-(carboxyamino)imidazole ribonucleotide synthase: JSQ73_003735.
5-Carboxyamino-1-(5-phospho-D-ribosyl)imidazole <=> 1-(5-Phospho-D-ribosyl)-5-amino-4-imidazolecarboxylate (R07405, EC 5.4.99.18). Catalysed by 5-(carboxyamino)imidazole ribonucleotide mutase: purE (JSQ73_005165).
1-(5-Phospho-D-ribosyl)-5-amino-4-imidazolecarboxylate <=> 1-(5'-Phosphoribosyl)-5-amino-4-(N-succinocarboxamide)-imidazole. ATP + 1-(5-Phospho-D-ribosyl)-5-amino-4-imidazolecarboxylate + L-Aspartate <=> ADP + Orthophosphate + 1-(5'-Phosphoribosyl)-5-amino-4-(N-succinocarboxamide)-imidazole (R04591, EC 6.3.2.6). Catalysed by phosphoribosylaminoimidazole-succinocarboxamide synthase: JSQ73_004690.
1-(5'-Phosphoribosyl)-5-amino-4-(N-succinocarboxamide)-imidazole <=> 1-(5'-Phosphoribosyl)-5-amino-4-imidazolecarboxamide. 1-(5'-Phosphoribosyl)-5-amino-4-(N-succinocarboxamide)-imidazole <=> Fumarate + 1-(5'-Phosphoribosyl)-5-amino-4-imidazolecarboxamide (R04559, EC 4.3.2.2). Catalysed by adenylosuccinate lyase: purB (JSQ73_003560).
1-(5'-Phosphoribosyl)-5-amino-4-imidazolecarboxamide <=> 1-(5'-Phosphoribosyl)-5-formamido-4-imidazolecarboxamide. 10-Formyltetrahydrofolate + 1-(5'-Phosphoribosyl)-5-amino-4-imidazolecarboxamide <=> Tetrahydrofolate + 1-(5'-Phosphoribosyl)-5-formamido-4-imidazolecarboxamide (R04560, EC 2.1.2.3). Catalysed by phosphoribosylaminoimidazolecarboxamide formyltransferase / IMP cyclohydrolase: purH.
2-Octaprenyl-6-methoxy-1,4-benzoquinone <=> 2-Octaprenyl-3-methyl-6-methoxy-1,4-benzoquinone. 2-Octaprenyl-6-methoxy-1,4-benzoquinone + S-Adenosyl-L-methionine <=> 2-Octaprenyl-3-methyl-6-methoxy-1,4-benzoquinone + S-Adenosyl-L-homocysteine (R04990). Catalysed by demethylmenaquinone methyltransferase / 2-methoxy-6-polyprenyl-1,4-benzoquinol methylase: ubiE.
2-Octaprenyl-3-methyl-5-hydroxy-6-methoxy-1,4-benzoquinone <=> Ubiquinone-8. 2-Octaprenyl-3-methyl-5-hydroxy-6-methoxy-1,4-benzoquinone + S-Adenosyl-L-methionine <=> Ubiquinone-8 + S-Adenosyl-L-homocysteine (R05614, EC 2.1.1.64). Catalysed by 2-polyprenyl-6-hydroxyphenyl methylase / 3-demethylubiquinone-9 3-methyltransferase: ubiG.
Enzyme N6-(dihydrolipoyl)lysine + NAD+ <=> Enzyme N6-(lipoyl)lysine + NADH + H+ (R07618, EC 1.8.1.4). Catalysed by dihydrolipoyl dehydrogenase: lpdA.

## Other genes on the map
ppdK (JSQ73_000395): pyruvate, phosphate dikinase [K01006; EC 2.7.9.1]
plsX (JSQ73_004840): phosphate acyltransferase PlsX [K03621; EC 2.3.1.274]

This pathway is Biosynthesis of secondary metabolites - Wolbachia endosymbiont of Anopheles demeilloni.
KEGG pathway wep01110
Class: Pathway map

## Related pathways
Glycolysis / Gluconeogenesis; Citrate cycle (TCA cycle); Pentose phosphate pathway; Ubiquinone and other terpenoid-quinone biosynthesis; Arginine biosynthesis; Purine metabolism; Alanine, aspartate and glutamate metabolism; Glycine, serine and threonine metabolism; Monobactam biosynthesis; Cysteine and methionine metabolism; Valine, leucine and isoleucine degradation; Lysine biosynthesis; Phenylalanine, tyrosine and tryptophan biosynthesis; Glycerophospholipid metabolism; Glyoxylate and dicarboxylate metabolism; Riboflavin metabolism; Pantothenate and CoA biosynthesis; Porphyrin metabolism; Terpenoid backbone biosynthesis
